Alanine, aspartate and glutamate metabolism in Mycobacteroides franklinii
Subsystem of 948102.3 (emmamglass/ProbioticsAndWomensHealth), a genome-scale metabolic model of Mycobacteroides franklinii. It holds 23 reactions and 46 genes.
The model file names no subsystems; reactions are grouped by the subsystem or pathway that their identifiers have in BiGG, VMH, KEGG or MetaCyc, so a group may be only a fragment of its pathway.
Gene identifiers with a prefix, such as mete:tca_01749, appear to be sequence matches in KEGG and can belong to other species.

reaction | equation | compartment | EC | gene rule | PMID
2-Oxosuccinamate amidohydrolase | 2-Oxosuccinamate + H2O <=> NH3 + Oxaloacetate | cytosol | 3.5.1.-, 3.5.1.3 | mete:tca_01749 | -
2-oxoglutarate-glutamate aminotransferase | 2-Oxoglutarate + L-Aspartate <=> L-Glutamate + Oxaloacetate | cytosol | 2.6.1.1 | tts:Ththe16_0341 | -
Glutamate-Ammonia Ligase | L-Glutamate + ATP + NH3 => L-Glutamine + ADP + Phosphate + H+ | cytosol | 6.3.1.2 | mche:BB28_10005 or miz:BAB75_10535 or miz:BAB75_20245 or msal:DSM43276_02101 | -
Glucosamine--Fructose-6-Phosphate Aminotransferase (Isomerizing) | D-fructose-6-phosphate + L-Glutamine <=> D-Glucosamine phosphate + L-Glutamate | cytosol | 2.6.1.16 | msao:MYCSP_01585 or miz:BAB75_21335 | -
GLUDC | L-Glutamate + H+ => GABA + CO2 | cytosol | 4.1.1.15 | miz:BAB75_21325 | -
Gaba Transaminase | 2-Oxoglutarate + GABA <=> L-Glutamate + 4-Oxobutanoate | cytosol | 2.6.1.19 | mab:MAB_0821 or mabl:MMASJCM_4293 or mmv:MYCMA_2454 | -
GOGAT | NADP + 2 L-Glutamate <=> NADPH + 2-Oxoglutarate + L-Glutamine + H+ | cytosol | 1.4.1.13 | mche:BB28_00460 or agf:ET445_11905 or miz:BAB75_00750 or micc:AUP74_01166 or miz:BAB75_13395 or fno:Fnod_1736 | -
Glutamate Dehydrogenase 2 | H2O + NADP + L-Glutamate <=> NADPH + NH3 + 2-Oxoglutarate + H+ | cytosol | 1.4.1.3, 1.4.1.4 | mche:BB28_00460 or agf:ET445_11905 or miz:BAB75_00750 or miz:BAB75_21750 or micc:AUP74_01166 or miz:BAB75_13395 or mab:MAB_3800c or fno:Fnod_1736 | -
ALT | L-Alanine + 2-Oxoglutarate <=> Pyruvate + L-Glutamate | cytosol | 2.6.1.2 | mche:BB28_22160 | -
L-Alanine:NAD+ oxidoreductase (deaminating) | H2O + NAD + L-Alanine <=> NADH + NH3 + Pyruvate + H+ | cytosol | 1.4.1.1 | mche:BB28_15695 | -
(S)-1-Pyrroline-5-Carboxylate:Nadp+ Oxidoreductase | 1-Pyrroline-5-carboxylate + 2 H2O + NADP <=> NADPH + L-Glutamate + H+ | cytosol | 1.5.1.12 | psl:Psta_0870 or mste:MSTE_01298 | -
1-Pyrroline-5-Carboxylate Dehydrogenase | 2 H2O + NAD + 1-Pyrroline-5-carboxylate <=> NADH + L-Glutamate + H+ | cytosol | 1.5.1.12 | psl:Psta_0870 or mste:MSTE_01298 | -
L-Glutamate:NAD+ oxidoreductase (deaminating) | H2O + NAD + L-Glutamate <=> NADH + NH3 + 2-Oxoglutarate + H+ | cytosol | 1.4.1.2, 1.4.1.3, 1.4.1.4 | mmv:MYCMA_0855 | -
2-Oxoglutaramate amidohydrolase | 2-Oxoglutaramate + H2O <=> NH3 + 2-Oxoglutarate | cytosol | 3.5.1.-, 3.5.1.111, 3.5.1.3 | mete:tca_01749 | -
GLUN | H2O + L-Glutamine => NH3 + L-Glutamate | cytosol | 3.5.1.2, 3.5.1.38, 6.3.5.4 | msao:MYCSP_12605 or mche:BB28_14115 or haxi:HAALTHF_04080n or fsy:FsymDg_3316 | -
AS | H2O + ATP + L-Aspartate + L-Glutamine => L-Asparagine + PPi + AMP + L-Glutamate + 2 H+ | cytosol | 6.3.5.4 | miz:BAB75_10665 | -
ASNN | H2O + L-Asparagine => NH3 + L-Aspartate | cytosol | 3.5.1.1, 3.5.1.38 | mab:MAB_2701 or slau:SLA_1544 | -
L-ASPARTATE-OXIDASE-RXN | H2O + O2 + L-Aspartate => NH3 + H2O2 + Oxaloacetate | cytosol | 1.4.3.16, 1.4.3.2 | mmv:MYCMA_1454 | -
L-Aspartate ammonia-lyase | L-Aspartate <=> NH3 + Fumarate | cytosol | 3.5.1.38, 4.3.1.1 | ial:IALB_2646 or nev:NTE_00759 | -
2-(Nomega-L-arginino)succinate arginine-lyase (fumarate-forming) | L-Argininosuccinate <=> L-Arginine + Fumarate | cytosol | 4.3.2.1 | miz:BAB75_12500 or cbol:CGC65_22565 | -
ARGSS | ATP + L-Aspartate + Citrulline => PPi + AMP + 2 H+ + L-Argininosuccinate | cytosol | 6.3.4.5 | mste:MSTE_02277 | -
Succinate-Semialdehyde Dehydrogenase (Nad(P)+) | 4-Oxobutanoate + H2O + NADP <=> NADPH + Succinate + 2 H+ | cytosol | 1.2.1.16, 1.2.1.79 | mmv:MYCMA_2341 or nfa:NFA_7250 or nbg:DV706_05670 or tpr:Tpau_3952 or mabb:MASS_4386 or req:REQ_18860 or msal:DSM43276_03288 or mmv:MYCMA_2455 | -
Succinate-semialdehyde dehydrogenase | H2O + NAD + 4-Oxobutanoate <=> NADH + Succinate + 2 H+ | cytosol | 1.2.1.16, 1.2.1.24 | mmv:MYCMA_2341 or nfa:NFA_7250 or nbg:DV706_05670 or tpr:Tpau_3952 or mabb:MASS_4386 or req:REQ_18860 or msal:DSM43276_03288 or mmv:MYCMA_2455 | -

Genes: mche:BB28_10005, miz:BAB75_10535, miz:BAB75_20245, msal:DSM43276_02101, miz:BAB75_12500, cbol:CGC65_22565, miz:BAB75_21325, msao:MYCSP_01585, miz:BAB75_21335, msao:MYCSP_12605, mche:BB28_14115, haxi:HAALTHF_04080n, fsy:FsymDg_3316, mmv:MYCMA_2341, nfa:NFA_7250, nbg:DV706_05670, tpr:Tpau_3952, mabb:MASS_4386, req:REQ_18860, msal:DSM43276_03288, mmv:MYCMA_2455, mab:MAB_0821, mabl:MMASJCM_4293, mmv:MYCMA_2454, mmv:MYCMA_1454, miz:BAB75_10665, mche:BB28_00460, agf:ET445_11905, miz:BAB75_00750, micc:AUP74_01166, miz:BAB75_13395, fno:Fnod_1736, miz:BAB75_21750, mab:MAB_3800c, mche:BB28_22160, mete:tca_01749, ial:IALB_2646, nev:NTE_00759, mab:MAB_2701, slau:SLA_1544, mste:MSTE_02277, psl:Psta_0870, mste:MSTE_01298, tts:Ththe16_0341, mmv:MYCMA_0855, mche:BB28_15695